Exchange and demand reactions in Mycoplasmoides pneumoniae M29
Subsystem of 1441379.3 (emmamglass/PATHGENN), a genome-scale metabolic model of Mycoplasmoides pneumoniae M29. It holds 52 reactions.

Boundary reactions, extracellular, both ways: 2-Oxoglutarate; Uracil; Co2+; L-Threonine; L-Tryptophan; L-Phenylalanine; Thiamin; K+; Ca2+; Na+; Riboflavin; L-Alanine; Sulfate; L-Leucine; Pyridoxol; Fe2+; L-Tyrosine; Citrulline; Deoxyadenosine; Cl-; L-Asparagine; Folate; Isocitrate; L-Methionine; L-Valine; D-Fructose; Nitrate; Mg; Formate; L-Proline; Oxalate; Mn2+; L-Cysteine; Deoxycytidine; PAN; L-Histidine; Malonate; Phosphate; Nicotinamide; BIOT; H2O; H+; L-Arginine; L-Aspartate; L-Glutamine; L-Glutamate; Glycine; L-Isoleucine; L-Lysine; L-Serine; D-Glucose.

Boundary reactions, cytosol, leaves the system: Biomass.